KBase model GCF_000144605.1: D-Alanine metabolism
Organism: Brevundimonas subvibrioides ATCC 15264
3 reactions and 2 genes.
The model file names no subsystems; reactions are grouped by the subsystem or pathway that their identifiers have in BiGG, VMH, KEGG or MetaCyc, so a group may be only a fragment of its pathway.

1. alanine racemase (rxn00283_c0), EC 5.1.1.1
   L-Alanine <=> D-Alanine  (cytosol)
   Genes: BRESU_RS08965

2. D-Alanine:2-oxoglutarate aminotransferase (rxn00849_c0), EC 2.6.1.21
   2-Oxoglutarate + D-Alanine <=> Pyruvate + D-Glutamate  (cytosol)
   Genes: BRESU_RS08840

3. D-AlanineD-Alanine ligase (ADP-forming) (rxn00851_c0), EC 6.3.2.4
   ATP + 2 D-Alanine => ADP + Phosphate + H+ + Ala-Ala  (cytosol)

Genes: BRESU_RS08840, BRESU_RS08965